Aminobenzoate degradation - Streptomyces sp. Go40/10
KEGG pathway stgo00627
Organism: Streptomyces sp. Go40/10 (Prokaryotes > Bacteria > Actinomycetota > Streptomyces)
The steps and any description are KEGG's general ones. This genome's genes are matched to them by orthology.
Only part of this genome's gene assignments is listed here.
Class: Metabolism > Xenobiotics biodegradation and metabolism

## Reactions
  Benzoyl phosphate => Benzoate. Benzoyl phosphate + H2O <=> Benzoate + Orthophosphate (R01421, EC 3.6.1.7). Catalysed by acylphosphatase: KBP30_12950.
  Parathion => Paraoxon. Parathion + [Reduced NADPH---hemoprotein reductase] + Oxygen <=> Paraoxon + [Oxidized NADPH---hemoprotein reductase] + Sulfur + H2O (R05259, EC 1.14.14.1). Catalysed by cytochrome P450 / NADPH-cytochrome P450 reductase: KBP30_05845, KBP30_09235.
  Crotonoyl-CoA => (S)-3-Hydroxybutanoyl-CoA. (S)-3-Hydroxybutanoyl-CoA <=> Crotonoyl-CoA + H2O (R03026, EC 4.2.1.17). Catalysed by enoyl-CoA hydratase: KBP30_13680.
  Benzamide => Benzoate. Benzamide + H2O <=> Benzoate + Ammonia (R05590, EC 3.5.1.4). Catalysed by amidase: KBP30_06225, KBP30_06530, KBP30_38725.
